One subsystem of AGORA2 Helicobacter pylori GAMchJs117Ai, a genome-scale metabolic model of Helicobacter pylori GAMchJs117Ai, version 2.01: 19 reactions and 8 genes.
Reactions are grouped by the subsystem they have in other AGORA2 strains.

- 2-Demethylmenaquinone 8 + S-Adenosyl-L-methionine <-> S-Adenosyl-L-homocysteine + proton + Menaquinone 8 in the cytoplasm. S-adenosylmethione:2-demthylmenaquinone methyltransferase (menaquinone 8), encoded by 1159061.3.385.peg.
- chorismate -> 3-[(1-Carboxyvinyl)oxy]benzoate + Water in the cytoplasm. Chorismate dehydratase, encoded by 1159061.3.1276.peg.
- 3-[(1-Carboxyvinyl)oxy]benzoate + S-Adenosyl-L-methionine + Water -> 6-Amino-6-deoxyfutalosine + Bicarbonate + L-methionine in the cytoplasm. Aminodeoxyfutalosine synthase, encoded by 1159061.3.173.peg.
- 6-Amino-6-deoxyfutalosine + Water -> Futalosinate + Ammonium in the cytoplasm. Aminodeoxyfutalosine deaminase, encoded by 1159061.3.1015.peg.
- Futalosinate + Water -> Dehypoxanthine futalosinate + Hypoxanthine in the cytoplasm. Futalosine hydrolase, encoded by 1159061.3.1015.peg.
- S-Adenosyl-L-methionine + Dehypoxanthine futalosinate -> Cyclic dehypoxanthine futalosine + 5-Deoxyadenosine + proton + L-methionine in the cytoplasm. Dehypoxanthine futalosine:S-adenosyl-L-methionine oxidoreductase (cyclizing), encoded by 1159061.3.175.peg.
- Cyclic dehypoxanthine futalosine -> 1,4-dihydroxy-6-naphthoate + D-Glyceraldehyde in the cytoplasm. 1,4-dihydroxy-6-naphthoate synthase (predicted reaction), encoded by 1159061.3.949.peg.
- 1,4-dihydroxy-6-naphthoate + proton + all-trans-Octaprenyl diphosphate -> 2-Demethylmenaquinol 8 + Carbon dioxide + Diphosphate in the cytoplasm. 1,4-dihydroxy-6-naphthoate octaprenyltransferase (predicted reaction), encoded by 1159061.3.39.peg or 1159061.3.687.peg.
- 2-Demethylmenaquinol 8 + S-Adenosyl-L-methionine -> S-Adenosyl-L-homocysteine + proton + Menaquinol 8 in the cytoplasm. S-adenosylmethione:2-demthylmenaquinole methyltransferase (menaquinone 8) (EC 2.1.1.163), no gene assigned.
- 6-Amino-6-deoxyfutalosine + Water -> Adenine + Dehypoxanthine futalosinate + proton in the cytoplasm. Aminodeoxyfutalosine nucleosidase, encoded by 1159061.3.1015.peg.
- chorismate -> 4-hydroxybenzoate + Pyruvate in the cytoplasm. Chorismate pyruvate lyase (EC 4.1.3.40), no gene assigned.
- 4-hydroxybenzoate + all-trans-Octaprenyl diphosphate -> 3-Octaprenyl-4-hydroxybenzoate + Diphosphate in the cytoplasm. Hydroxybenzoate octaprenyltransferase (EC 2.5.1.39), no gene assigned.
- 3-Octaprenyl-4-hydroxybenzoate + proton -> 2-Octaprenylphenol + Carbon dioxide in the cytoplasm. Octaprenyl-hydroxybenzoate decarboxylase (EC 4.1.1.-), no gene assigned.
- 2-Octaprenylphenol + 2 ATP + 3 Water + Nicotinamide adenine dinucleotide -> 2-Octaprenyl-6-hydroxyphenol + 2 ADP + 3 proton + Nicotinamide adenine dinucleotide - reduced + 2 hydrogenphosphate in the cytoplasm. 2-Octaprenylphenol hydroxylase (anaerobic), no gene assigned.
- 2-Octaprenyl-6-hydroxyphenol + S-Adenosyl-L-methionine -> 2-Octaprenyl-6-methoxyphenol + S-Adenosyl-L-homocysteine + proton in the cytoplasm. 2-octaprenyl-6-hydroxyphenol methylase (EC 2.1.1.222, 2.1.1.64), no gene assigned.
- 2-Octaprenyl-6-methoxyphenol + 2 ATP + 3 Water + Nicotinamide adenine dinucleotide -> 2-Octaprenyl-6-methoxy-1,4-benzoquinol + 2 ADP + 3 proton + Nicotinamide adenine dinucleotide - reduced + 2 hydrogenphosphate in the cytoplasm. 2-octaprenyl-6-methoxyphenol hydroxylase (anaerobic) (EC 1.14.13.-), no gene assigned.
- 2-Octaprenyl-6-methoxy-1,4-benzoquinol + S-Adenosyl-L-methionine -> 2-Octaprenyl-3-methyl-6-methoxy- 1,4-benzoquinol + S-Adenosyl-L-homocysteine + proton in the cytoplasm. 2-Octaprenyl-6-methoxy-benzoquinol methylase (EC 2.1.1.201), no gene assigned.
- 2-Octaprenyl-3-methyl-6-methoxy- 1,4-benzoquinol + 2 ATP + 3 Water + Nicotinamide adenine dinucleotide -> 2-Octaprenyl-3-methyl-5-hydroxy-6-methoxy-1,4-benzoquinol + 2 ADP + 3 proton + Nicotinamide adenine dinucleotide - reduced + 2 hydrogenphosphate in the cytoplasm. 2-Octaprenyl-3-methyl-6-methoxy-1,4-benzoquinol hydroxylase (anaerobic) (EC 1.14.13.-), no gene assigned.
- 2-Octaprenyl-3-methyl-5-hydroxy-6-methoxy-1,4-benzoquinol + S-Adenosyl-L-methionine -> S-Adenosyl-L-homocysteine + proton + Ubiquinol-8 in the cytoplasm. 3-Dimethylubiquinonol 3-methyltransferase (EC 2.1.1.64), no gene assigned.

Subsystem: Ubiquinone and other terpenoid-quinone biosynthesis